Pathway: Degradation of aromatic compounds - Campylobacter coli RM4661
KEGG pathway ccy01220
Organism: Campylobacter coli RM4661 (Prokaryotes > Bacteria > Campylobacterota > Campylobacter)
Derived from the reference map by orthology, which does not show that the pathway is active here.
Class: Pathway map

## Reactions
2-Hydroxymuconate <=> gamma-Oxalocrotonate (R03966, EC 5.3.2.6). Catalysed by 4-oxalocrotonate tautomerase: YSS_01070, YSS_06785.
2-Hydroxy-5-methyl-cis,cis-muconate <=> 2-Oxo-5-methyl-cis-muconate (R05389, EC 5.3.2.6). Catalysed by 4-oxalocrotonate tautomerase: YSS_01070, YSS_06785.
Phenol => 4-Hydroxybenzoate. 4-Hydroxybenzoate <=> Phenol + CO2 (R01238, EC 4.1.1.61). Catalysed by flavin prenyltransferase: YSS_03840.
